B22L (wtscott31/megasphaera-mjr8396c-gem): TCA cycle VI (Helicobacter)
Organism: an organism or community that the file does not name
27 reactions and 4 genes.

1. (S)-Malate:oxygen oxidoreductase, EC 1.1.5.4
   O2 + L-Malate → H2O2 + Oxaloacetate  (cytosol)

2. acetyl-CoA:oxaloacetate C-acetyltransferase (thioester-hydrolysing), EC 2.3.3.3, 2.3.3.16, 2.3.3.1
   H2O + Acetyl-CoA + Oxaloacetate → H+ + CoA + Citrate  (cytosol)
   Genes: NZ_CP007443_1_481

3. citrate hydroxymutase, EC 4.2.1.3
   Citrate ⇌ Isocitrate  (cytosol)
   Genes: NZ_CP007443_1_1113

4. Isocitrate:NADP+ oxidoreductase (decarboxylating), EC 1.1.1.42
   NADP + Isocitrate → CO2 + NADPH + 2-Oxoglutarate  (cytosol)
   Genes: NZ_CP007443_1_832

5. Isocitrate:NADP+ oxidoreductase (decarboxylating), EC 1.1.1.42
   NADP + Isocitrate ⇌ H+ + NADPH + Oxalosuccinate  (cytosol)
   Genes: NZ_CP007443_1_832

6. oxalosuccinate carboxy-lyase (2-oxoglutarate-forming), EC 1.1.1.42
   H+ + Oxalosuccinate → CO2 + 2-Oxoglutarate  (cytosol)
   Genes: NZ_CP007443_1_832

7. Isocitrate:NADP+ oxidoreductase, EC 1.1.1.42
   NADP + D-threo-Isocitric acid ⇌ H+ + NADPH + Oxalosuccinate  (cytosol)
   Genes: NZ_CP007443_1_832

8. Isocitrate:NADP+ oxidoreductase, EC 1.1.1.42
   NADP + D-erythro-Isocitric acid ⇌ H+ + NADPH + Oxalosuccinate  (cytosol)
   Genes: NZ_CP007443_1_832

9. isocitrate hydro-lyase (cis-aconitate-forming), EC 4.2.1.3
   Isocitrate ⇌ H2O + cis-Aconitate  (cytosol)
   Genes: NZ_CP007443_1_1113

10. citrate hydro-lyase (cis-aconitate-forming), EC 4.2.1.3
   Citrate ⇌ H2O + cis-Aconitate  (cytosol)
   Genes: NZ_CP007443_1_1113

11. isocitrate hydro-lyase (cis-aconitate-forming), EC 4.2.1.3
   D-threo-Isocitric acid ⇌ H2O + cis-Aconitate  (cytosol)
   Genes: NZ_CP007443_1_1113

12. isocitrate hydro-lyase (cis-aconitate-forming), EC 4.2.1.3
   D-erythro-Isocitric acid ⇌ H2O + cis-Aconitate  (cytosol)
   Genes: NZ_CP007443_1_1113

13. citrate hydroxymutase, EC 4.2.1.3
   Citrate ⇌ D-threo-Isocitric acid  (cytosol)
   Genes: NZ_CP007443_1_1113

14. Isocitrate:NADP+ oxidoreductase (decarboxylating), EC 1.1.1.42
   NADP + D-threo-Isocitric acid → CO2 + NADPH + 2-Oxoglutarate  (cytosol)
   Genes: NZ_CP007443_1_832

15. citrate hydroxymutase, EC 4.2.1.3
   Citrate ⇌ D-erythro-Isocitric acid  (cytosol)
   Genes: NZ_CP007443_1_1113

16. Isocitrate:NADP+ oxidoreductase (decarboxylating), EC 1.1.1.42
   NADP + D-erythro-Isocitric acid → CO2 + NADPH + 2-Oxoglutarate  (cytosol)
   Genes: NZ_CP007443_1_832

17. (S)-malate hydro-lyase (fumarate-forming), EC 4.2.1.2
   L-Malate ⇌ H2O + Fumarate  (cytosol)

18. fumarate reductase, EC 1.3.5.1
   Fumarate + Menaquinol 8 → Succinate + Menaquinone 8  (cytosol)
   Genes: NZ_CP007443_1_614

19. fumarate reductase complex (i.e. FRD, involved in anaerobic respiration, repressed in aerobic respiration), EC 1.3.5.1
   Succinate + Ubiquinone-8 → Fumarate + Ubiquinol-8  (cytosol)
   Genes: NZ_CP007443_1_614

20. fumarate reductase, EC 1.3.5.1
   Fumarate + 2-Demethylmenaquinol 8 → Succinate + 2-Demethylmenaquinone 8  (cytosol)
   Genes: NZ_CP007443_1_614

21. Succinic dehydrogenase, EC 1.3.5.1
   Succinate + Ubiquinone-6 → Fumarate + Ubiquinol-6  (cytosol)
   Genes: NZ_CP007443_1_614

22. fumarate reductase, EC 1.3.5.1
   Fumarate + Menaquinol6 → Succinate + Menaquinone6  (cytosol)
   Genes: NZ_CP007443_1_614

23. succinate dehydrogenase (menaquinol 7:0 proton), EC 1.3.5.1
   Fumarate [cytosol] + mql7 [extracellular space] ⇌ Succinate [cytosol] + Menaquinone 7 [extracellular space]
   Genes: NZ_CP007443_1_614

24. MDH4, EC 1.1.5.4
   L-Malate + Menaquinone6 → Oxaloacetate + Menaquinol6  (cytosol)

25. succinate dehydrogenase (methylmenaquinol 7: 0proton), EC 1.3.5.1
   Fumarate [cytosol] + methymenaquinol 7 [extracellular space] → Succinate [cytosol] + methylmenaquinone 7 [extracellular space]
   Genes: NZ_CP007443_1_614

26. Malate dehydrogenase (menaquinone 8 as acceptor), EC 1.1.5.4
   L-Malate + Menaquinone 8 → Oxaloacetate + Menaquinol 8  (cytosol)

27. FAD-dependent malate dehydrogenase, EC 1.1.5.4
   L-Malate + Ubiquinone-8 → Oxaloacetate + Ubiquinol-8  (cytosol)